Phenylalanine, tyrosine and tryptophan biosynthesis in Lactiplantibacillus plantarum
Subsystem of Lactobacillus plantarum strain I61 (Tjmoutinho/Lactobacillus), a genome-scale metabolic model of Lactiplantibacillus plantarum. It holds 16 reactions and 13 genes.
The model file names no subsystems; reactions are grouped by the subsystem or pathway that their identifiers have in BiGG, VMH, KEGG or MetaCyc, so a group may be only a fragment of its pathway.

1. ATP:shikimate 3-phosphotransferase (rxn01739_c), EC 2.7.1.71
   ATP + Shikimate <-> ADP + H+ + 3-phosphoshikimate  (cytosol)
   Genes: 1590_._324_._peg_._939

2. Phosphoenolpyruvate:3-phosphoshikimate 5-O-(1-carboxyvinyl)-transferase (rxn02476_c), EC 2.5.1.19
   Phosphoenolpyruvate + 3-phosphoshikimate -> Phosphate + 5-O--1-Carboxyvinyl-3-phosphoshikimate  (cytosol)

3. 5-O-(1-Carboxyvinyl)-3-phosphoshikimate phosphate-lyase (chorismate-forming) (rxn01255_c), EC 4.2.3.5
   5-O--1-Carboxyvinyl-3-phosphoshikimate -> Phosphate + Chorismate  (cytosol)
   Genes: 1590_._324_._peg_._935

4. Chorismate pyruvate-lyase (amino-accepting) (rxn00727_c), EC 4.1.3.27
   L-Glutamine + Chorismate -> Pyruvate + L-Glutamate + H+ + Anthranilate  (cytosol)
   Genes: 1590_._324_._peg_._225

5. N-(5-Phospho-D-ribosyl)anthranilate:pyrophosphate phosphoribosyl-transferase (rxn00791_c), EC 2.4.2.18
   Anthranilate + PRPP -> PPi + H+ + N-5-phosphoribosyl-anthranilate  (cytosol)
   Genes: 1590_._324_._peg_._227

6. N-(5-Phospho-beta-D-ribosyl)anthranilate ketol-isomerase (rxn02508_c), EC 5.3.1.24
   N-5-phosphoribosyl-anthranilate <-> 1-(2-carboxyphenylamino)-1-deoxyribulose 5-phosphate  (cytosol)
   Genes: 1590_._324_._peg_._229

7. 1-(2-Carboxyphenylamino)-1-deoxy-D-ribulose-5-phosphate carboxy-lyase(cyclizing) (rxn02507_c), EC 4.1.1.48
   H+ + 1-(2-carboxyphenylamino)-1-deoxyribulose 5-phosphate -> H2O + CO2 + Indoleglycerol phosphate  (cytosol)
   Genes: 1590_._324_._peg_._228

8. (1S,2R)-1-C-(indol-3-yl)glycerol 3-phosphate D-glyceraldehyde-3-phosphate-lyase (rxn01682_c), EC 4.1.2.8, 4.2.1.20
   Indoleglycerol phosphate <-> Glyceraldehyde3-phosphate + indol  (cytosol)
   Genes: 1590_._324_._peg_._230 and 1590_._324_._peg_._231

9. L-serine hydro-lyase (adding indole; L-tryptophan-forming) (rxn00474_c), EC 4.2.1.122, 4.2.1.20
   L-Serine + indol -> H2O + L-Tryptophan  (cytosol)
   Genes: 1590_._324_._peg_._230 and 1590_._324_._peg_._231

10. chorismate pyruvate-lyase (amino-accepting; anthranilate-forming) (rxn00726_c), EC 4.1.3.27
   NH3 + Chorismate -> H2O + Pyruvate + H+ + Anthranilate  (cytosol)
   Genes: 1590_._324_._peg_._225

11. Prephenate:NAD+ oxidoreductase(decarboxylating) (rxn01268_c), EC 1.3.1.12
   NAD + Prephenate -> NADH + CO2 + p-hydroxyphenylpyruvate  (cytosol)
   Genes: 1590_._324_._peg_._938

12. Prephenate:NADP+ oxidoreductase(decarboxylating) (rxn01269_c), EC 1.3.1.13
   NADP + Prephenate -> NADPH + CO2 + p-hydroxyphenylpyruvate  (cytosol)
   Genes: 1590_._324_._peg_._938

13. Shikimate:NADP+ 3-oxidoreductase (rxn01740_c), EC 1.1.1.25, 1.1.1.282
   NADP + Shikimate <-> NADPH + H+ + 3-Dehydroshikimate  (cytosol)
   Genes: 1590_._324_._peg_._662

14. Phosphoenolpyruvate:D-erythrose-4-phosphate C-(1-carboxyvinyl)transferase (phosphate hydrolysing, 2-carboxy-2-oxoethyl-forming) (rxn01332_c), EC 2.5.1.54, 4.1.2.15
   H2O + Phosphoenolpyruvate + D-Erythrose4-phosphate -> Phosphate + DAHP  (cytosol)
   Genes: 1590_._324_._peg_._1399

15. 2-Dehydro-3-deoxy-D-arabino-heptonate 7-phosphate phosphate-lyase (cyclyzing) (rxn02212_c), EC 4.2.3.4
   DAHP -> Phosphate + 5-Dehydroquinate  (cytosol)
   Genes: 1590_._324_._peg_._1398

16. 3-Dehydroquinate hydro-lyase (rxn02213_c), EC 4.2.1.10
   5-Dehydroquinate -> H2O + 3-Dehydroshikimate  (cytosol)
   Genes: 1590_._324_._peg_._664